A KEGG organism pathway
Organism: Streptococcus anginosus C238 (Prokaryotes > Bacteria > Bacilli > Streptococcus)
Genes are placed on KEGG's reference pathway by orthology. The organism may not use every step.

## Reactions
* Carbamoyl phosphate => Carbamate. ATP + Carbamate <=> ADP + Carbamoyl phosphate (R01395, EC 2.7.2.2). Catalysed by carbamate kinase: arcC (SANR_0574).
* Ammonia => L-Glutamine. ATP + L-Glutamate + Ammonia <=> ADP + Orthophosphate + L-Glutamine (R00253, EC 6.3.1.2). Catalysed by glutamine synthetase: glnA (SANR_0222).
* L-Glutamate <=> Ammonia. L-Glutamate + NADP+ + H2O <=> 2-Oxoglutarate + Ammonia + NADPH + H+ (R00248, EC 1.4.1.4). Catalysed by glutamate dehydrogenase (NADP+): gdhA (SANR_1835).

Name of this pathway: Nitrogen metabolism - Streptococcus anginosus C238
KEGG pathway sanc00910
Class: Metabolism > Energy metabolism
